One subsystem of combine_halo_meta100_iJO1366_gap_fill_with_core_biomass_without_missing_genes (Halo-GEM), a genome-scale metabolic model of an organism that the file does not name: 10 reactions and 5 genes.

1. Murein polymerizing transglycosylase
   2 Undecaprenyl-diphospho-N-acetylmuramoyl-(N-acetylglucosamine)-L-ala-D-glu-meso-2,6-diaminopimeloyl-D-ala-D-ala => 2 Undecaprenyl diphosphate + Two linked disacharide pentapeptide murein units (uncrosslinked, middle of chain) + 2 H+  (cytosol)
   Genes: g1341 and g2676
   MetaNetX MNXR101731

2. Murein crosslinking transpeptidase 1A:(A2pm->D-ala) (periplasm)
   Two linked disacharide pentapeptide murein units (uncrosslinked, middle of chain) => Two disacharide linked murein units, pentapeptide crosslinked tetrapeptide (A2pm->D-ala) (middle of chain) + D-alanine  (cytosol)
   Genes: g2676 or g0361 or g3561
   MetaNetX MNXR101426

3. Murein D,D-carboxypeptidase (murein5px4p) (periplasm), EC 3.4.16.4
   Two disacharide linked murein units, pentapeptide crosslinked tetrapeptide (A2pm->D-ala) (middle of chain) + H2O => D-alanine + Two disacharide linked murein units, tetrapeptide corsslinked tetrapeptide (A2pm->D-ala) (middle of chain)  (cytosol)
   Genes: g3565
   MetaNetX MNXR101429

4. Murein polymerizing transglycosylase 2 (three linked units)
   Two linked disacharide pentapeptide murein units (uncrosslinked, middle of chain) + Undecaprenyl-diphospho-N-acetylmuramoyl-(N-acetylglucosamine)-L-ala-D-glu-meso-2,6-diaminopimeloyl-D-ala-D-ala => Undecaprenyl diphosphate + H+ + Three linked disacharide pentapeptide murein units (uncrosslinked, middle of chain)  (cytosol)
   Genes: g1341 and g2676
   MetaNetX MNXR101732

5. Murein crosslinking transpeptidase 1A:(A2pm->D-ala) (periplasm)
   Three linked disacharide pentapeptide murein units (uncrosslinked, middle of chain) => Three disacharide linked murein units (pentapeptide crosslinked tetrapeptide (A2pm->D-ala) tetrapeptide corsslinked tetrapeptide (A2pm->D-ala)) (middle of chain) + 2 D-alanine  (cytosol)
   Genes: g2676 or g0361 or g3561
   MetaNetX MNXR101428

6. Murein D,D-carboxypeptidase (murein5px4px4p) (periplasm), EC 3.4.16.4
   Three disacharide linked murein units (pentapeptide crosslinked tetrapeptide (A2pm->D-ala) tetrapeptide corsslinked tetrapeptide (A2pm->D-ala)) (middle of chain) + H2O => D-alanine + Three disacharide linked murein units (tetrapeptide crosslinked tetrapeptide (A2pm->D-ala) & tetrapeptide corsslinked tetrapeptide (A2pm->D-ala)) (middle of chain)  (cytosol)
   Genes: g3565
   MetaNetX MNXR101430

7. Murein crosslinking transpeptidase 1B:(A2pm->A2pm) (periplasm)
   Two linked disacharide pentapeptide murein units (uncrosslinked, middle of chain) => D-alanyl-D-alanine + Two disacharide linked murein units, pentapeptide corsslinked tripeptide (A2pm->A2pm) (middle of chain)  (cytosol)
   Genes: g2676
   MetaNetX MNXR101427

8. Murein D,D-carboxypeptidase (murein5p5p) (periplasm), EC 3.4.16.4
   Two linked disacharide pentapeptide murein units (uncrosslinked, middle of chain) + H2O => D-alanine + Two linked disacharide pentapeptide and tetrapeptide murein units (uncrosslinked, middle of chain)  (cytosol)
   Genes: g3565
   MetaNetX MNXR101431

9. Murein D,D-carboxypeptidase (murein5p4p) (periplasm), EC 3.4.16.4
   H2O + Two linked disacharide pentapeptide and tetrapeptide murein units (uncrosslinked, middle of chain) => Two linked disacharide tetrapeptide murein units (uncrosslinked, middle of chain) + D-alanine  (cytosol)
   Genes: g3565
   MetaNetX MNXR101432

10. Murein D,D-carboxypeptidase (murein5p3p) (periplasm), EC 3.4.16.4
   H2O + Two linked disacharide pentapeptide and tripeptide murein units (uncrosslinked, middle of chain) => D-alanine + Two linked disacharide tetrapeptide and tripeptide murein units (uncrosslinked, middle of chain)  (cytosol)
   Genes: g3565
   MetaNetX MNXR101433

Subsystem: Murein Biosynthesis